Alanine and aspartate metabolism in an organism or community that the file does not name
Subsystem of Flavobacterium_sp_A33_bc77_testmultiplegenomes (TheMEMOLab/SalmonMicrobialGenomeAtlas_SMGA), a genome-scale metabolic model of an organism or community that the file does not name. It holds 10 reactions and 21 genes.

1. Alanine dehydrogenase (EC 1.4.1.1) (ALAD_R)
   L-alanine + H2O + NAD+ <=> H+ + NADH + Ammonium + Pyruvate  (cytosol)
   Genes: Flavobacterium_sp._A33_bc77__testmultiplegenomes.RAST.CDS.571

2. Alanine Racemase (ALAR), EC 5.1.1.1
   L-alanine <=> D-alanine  (cytosol)
   Genes: Flavobacterium_sp._A33_bc77__testmultiplegenomes.RAST.CDS.1048 or Flavobacterium_sp._A33_bc77__testmultiplegenomes.RAST.CDS.2807 or Flavobacterium_sp._A33_bc77__testmultiplegenomes.RAST.CDS.1047 or Flavobacterium_sp._A33_bc77__testmultiplegenomes.RAST.CDS.2806

3. D-alanine--D-alanine ligase (EC 6.3.2.4) (ALAALA)
   2 D-alanine + ATP => ADP + D-Alanyl-D-alanine + H+ + phosphate  (cytosol)
   Genes: Flavobacterium_sp._A33_bc77__testmultiplegenomes.RAST.CDS.57 or Flavobacterium_sp._A33_bc77__testmultiplegenomes.RAST.CDS.56

4. D-alanine-D-alanine dipeptidase (ALAALAD), EC 3.4.13.22
   D-Alanyl-D-alanine + H2O => 2 D-alanine  (cytosol)
   Genes: Flavobacterium_sp._A33_bc77__testmultiplegenomes.RAST.CDS.3932

5. Argininosuccinate Lyase (ARGSL), EC 4.3.2.1
   N(omega)-(L-Arginino)succinate <=> L-arginine + Fumarate  (cytosol)
   Genes: Flavobacterium_sp._A33_bc77__testmultiplegenomes.RAST.CDS.474 or Flavobacterium_sp._A33_bc77__testmultiplegenomes.RAST.CDS.475

6. Argininosuccinate Synthase (ARGSS), EC 6.3.4.5
   L-aspartate + ATP + L-citrulline => AMP + N(omega)-(L-Arginino)succinate + H+ + Diphosphate  (cytosol)
   Genes: Flavobacterium_sp._A33_bc77__testmultiplegenomes.RAST.CDS.483

7. Asparagine Synthase (Glutamine-Hydrolysing) (ASNS1), EC 6.3.5.4
   L-aspartate + ATP + L-glutamine + H2O => AMP + L-asparagine + L-glutamate + H+ + Diphosphate  (cytosol)
   Genes: Flavobacterium_sp._A33_bc77__testmultiplegenomes.RAST.CDS.1668 or Flavobacterium_sp._A33_bc77__testmultiplegenomes.RAST.CDS.3272 or Flavobacterium_sp._A33_bc77__testmultiplegenomes.RAST.CDS.3285 or Flavobacterium_sp._A33_bc77__testmultiplegenomes.RAST.CDS.1670 or Flavobacterium_sp._A33_bc77__testmultiplegenomes.RAST.CDS.3400

8. L-Asparagine Amidohydrolase / Cyanoamino Acid Metabolism / Nitrogen Metabolism Ec:3.5.1.1 Ec:3.5.1.38 (r0127)
   L-asparagine + H2O => L-aspartate + Ammonium  (cytosol)
   Genes: Flavobacterium_sp._A33_bc77__testmultiplegenomes.RAST.CDS.2800

9. L-aspartase (ASPT), EC 4.3.1.1
   L-aspartate => Fumarate + Ammonium  (cytosol)
   Genes: Flavobacterium_sp._A33_bc77__testmultiplegenomes.RAST.CDS.1334

10. Aspartate Transaminase (ASPTA), EC 2.6.1.1
   2-Oxoglutarate + L-aspartate <=> L-glutamate + Oxaloacetate  (cytosol)
   Genes: Flavobacterium_sp._A33_bc77__testmultiplegenomes.RAST.CDS.3036 or (Flavobacterium_sp._A33_bc77__testmultiplegenomes.RAST.CDS.1990 or Flavobacterium_sp._A33_bc77__testmultiplegenomes.RAST.CDS.3036 or Flavobacterium_sp._A33_bc77__testmultiplegenomes.RAST.CDS.1741)

Genes: Flavobacterium_sp._A33_bc77__testmultiplegenomes.RAST.CDS.57, Flavobacterium_sp._A33_bc77__testmultiplegenomes.RAST.CDS.56, Flavobacterium_sp._A33_bc77__testmultiplegenomes.RAST.CDS.3932, Flavobacterium_sp._A33_bc77__testmultiplegenomes.RAST.CDS.571, Flavobacterium_sp._A33_bc77__testmultiplegenomes.RAST.CDS.1048, Flavobacterium_sp._A33_bc77__testmultiplegenomes.RAST.CDS.2807, Flavobacterium_sp._A33_bc77__testmultiplegenomes.RAST.CDS.1047, Flavobacterium_sp._A33_bc77__testmultiplegenomes.RAST.CDS.2806, Flavobacterium_sp._A33_bc77__testmultiplegenomes.RAST.CDS.474, Flavobacterium_sp._A33_bc77__testmultiplegenomes.RAST.CDS.475, Flavobacterium_sp._A33_bc77__testmultiplegenomes.RAST.CDS.483, Flavobacterium_sp._A33_bc77__testmultiplegenomes.RAST.CDS.1668, Flavobacterium_sp._A33_bc77__testmultiplegenomes.RAST.CDS.3272, Flavobacterium_sp._A33_bc77__testmultiplegenomes.RAST.CDS.3285, Flavobacterium_sp._A33_bc77__testmultiplegenomes.RAST.CDS.1670, Flavobacterium_sp._A33_bc77__testmultiplegenomes.RAST.CDS.3400, Flavobacterium_sp._A33_bc77__testmultiplegenomes.RAST.CDS.1334, Flavobacterium_sp._A33_bc77__testmultiplegenomes.RAST.CDS.3036, Flavobacterium_sp._A33_bc77__testmultiplegenomes.RAST.CDS.1990, Flavobacterium_sp._A33_bc77__testmultiplegenomes.RAST.CDS.1741, Flavobacterium_sp._A33_bc77__testmultiplegenomes.RAST.CDS.2800